Pyrimidine metabolism in Geobacter sp. (strain M18)
Subsystem of Path2Models BMID000000140401, a genome-scale metabolic model of Geobacter sp. (strain M18). It holds 51 reactions and 59 genes.
The model assigns no subsystems; reactions are grouped by the KEGG pathway of their KEGG reaction, so a group may be only a fragment of its pathway. Arrows are two-way because the pipeline did not curate directions.

1. ATP:UMP phosphotransferase (MNXR56029_i), EC 2.7.4.14, 2.7.4.22, 2.7.4.25, 2.7.4.4
   UDP + ADP <-> ATP + UMP(2-)  (intracellular)
   Genes: GM18_2620 or GM18_3292 or MetaCyc_GHZL_480_MONOMER or MetaCyc_GHZL_3347_MONOMER or MetaCyc_GHZL_2667_MONOMER

2. UMP:diphosphate phospho-alpha-D-ribosyltransferase (MNXR56037_i), EC 2.4.2.9
   uracil + 5-phosphoribosyl diphosphate <-> diphosphate(3-) + UMP(2-)  (intracellular)
   Genes: GM18_1719 or GM18_3915 or MetaCyc_GHZL_3989_MONOMER or MetaCyc_GHZL_1755_MONOMER

3. Orotidine-5'-phosphate:diphosphate phospho-alpha-D-ribosyl-transferase (MNXR55810_i), EC 2.4.2.10
   orotate + 5-phosphoribosyl diphosphate <-> diphosphate(3-) + orotidine 5'-phosphate(3-)  (intracellular)
   Genes: GM18_1901 or MetaCyc_GHZL_1940_MONOMER

4. orotidine-5'-phosphate carboxy-lyase (UMP-forming) (MNXR3967_i), EC 4.1.1.23
   H(+) + orotidine 5'-phosphate(3-) <-> CO(2) + UMP(2-)  (intracellular)
   Genes: GM18_2773 or MetaCyc_GHZL_2822_MONOMER

5. Uridine 5'-monophosphate phosphohydrolase (MNXR3875_i), EC 3.1.3.1, 3.1.3.2, 3.1.3.25, 3.1.3.31, 3.1.3.5, 3.1.4.16
   H2O + UMP(2-) <-> uridine + phosphate  (intracellular)
   Genes: GM18_2554

6. ATP:uridine 5'-phosphotransferase (MNXR5306_i), EC 2.7.1.48
   H(+) + ADP + UMP(2-) <-> uridine + ATP  (intracellular)

7. Cytidine aminohydrolase (MNXR1374_i), EC 3.5.4.5
   H(+) + H2O + cytidine <-> NH4(+) + uridine  (intracellular)

8. CTP aminohydrolase (MNXR1476_i), EC 3.5.4.13
   H(+) + H2O + CTP(3-) <-> UTP (3-) + NH4(+)  (intracellular)
   Genes: GM18_0216

9. UTP:ammonia ligase (ADP-forming) (MNXR1317_i), EC 6.3.4.2
   2 H(+) + CTP(3-) + ADP + phosphate <-> UTP (3-) + NH4(+) + ATP  (intracellular)
   Genes: GM18_1424

10. dCTP aminohydrolase (MNXR1475_i), EC 3.5.4.13, 3.5.4.14
   H(+) + H2O + dCTP(3-) <-> NH4(+) + dUTP(3-)  (intracellular)
   Genes: GM18_0216 or MetaCyc_GHZL_222_MONOMER

11. dUTP nucleotidohydrolase (MNXR1816_i), EC 3.6.1.19, 3.6.1.23
   H2O + dUTP(3-) <-> H(+) + diphosphate(3-) + dUMP  (intracellular)
   Genes: GM18_1170 or GM18_1058 or MetaCyc_GHZL_1204_MONOMER

12. 5,10-methylenetetrahydrofolate,NADPH:dUMP C-methyltransferase (MNXR16754_i), EC 2.1.1.148
   H(+) + (6R)-5,10-methylenetetrahydrofolate + dUMP + NADPH <-> dTMP + NADP(+) + (6S)-5,6,7,8-tetrahydrofolate  (intracellular)
   Genes: GM18_4159 or MetaCyc_GHZL_4235_MONOMER

13. ATP:dTMP phosphotransferase (MNXR55303_i), EC 2.7.4.12, 2.7.4.9
   dTDP + ADP <-> dTMP + ATP  (intracellular)
   Genes: GM18_3246 or MetaCyc_GHZL_3300_MONOMER

14. Thymidylate 5'-phosphohydrolase (MNXR3878_i), EC 3.1.3.35, 3.1.3.5
   H2O + dTMP <-> thymidine + phosphate  (intracellular)
   Genes: GM18_2554

15. ATP:thymidine 5'-phosphotransferase (MNXR5091_i), EC 2.7.1.21
   H(+) + dTMP + ADP <-> ATP + thymidine  (intracellular)

16. thymidine:phosphate deoxy-alpha-D-ribosyltransferase (MNXR5093_i), EC 2.4.2.2, 2.4.2.4
   thymidine + phosphate <-> thymine + 2-deoxy-alpha-D-ribose 1-phosphate(2-)  (intracellular)

17. 5,10-Methylenetetrahydrofolate:dUMP C-methyltransferase (MNXR5095_i), EC 2.1.1.45
   (6R)-5,10-methylenetetrahydrofolate + dUMP <-> dTMP + dihydrofolate(2-)  (intracellular)
   Genes: MetaCyc_GHZL_2715_MONOMER

18. NADPH:oxidized-thioredoxin oxidoreductase (MNXR5117_i), EC 1.6.4.5, 1.8.1.9
   H(+) + thioredoxin disulfide + NADPH <-> thioredoxin + NADP(+)  (intracellular)
   Genes: GM18_4135 or MetaCyc_GHZL_4211_MONOMER

19. 2'-Deoxyuridine 5'-diphosphate:oxidized-thioredoxin 2'-oxidoreductase (MNXR55892_i), EC 1.17.4.1
   thioredoxin + UDP <-> thioredoxin disulfide + H2O + dUDP  (intracellular)
   Genes: GM18_1054 or GM18_3547 or MetaCyc_GHZL_1081_MONOMER

20. ATP:dUDP phosphotransferase (MNXR55763_i), EC 2.7.4.6
   H(+) + ATP + dUDP <-> dUTP(3-) + ADP  (intracellular)
   Genes: GM18_1486

21. ATP:dUMP phosphotransferase (MNXR56041_i), EC 2.7.4.14, 2.7.4.22, 2.7.4.25, 2.7.4.4, 2.7.4.9, 2.7.4.-
   dUDP + ADP <-> dUMP + ATP  (intracellular)
   Genes: GM18_3246

22. dCMP aminohydrolase (MNXR1461_i), EC 3.5.4.12, 3.5.4.14
   H(+) + H2O + dCMP(2-) <-> NH4(+) + dUMP  (intracellular)
   Genes: GM18_3013 or MetaCyc_GHZL_3064_MONOMER

23. Cytosine aminohydrolase (MNXR1306_i), EC 3.5.4.1
   H(+) + H2O + cytosine <-> NH4(+) + uracil  (intracellular)

24. Uridine:phosphate alpha-D-ribosyltransferase (MNXR4548_i), EC 2.4.2.2, 2.4.2.3
   uridine + phosphate <-> uracil + alpha-D-ribose 1-phosphate(2-)  (intracellular)

25. 2'-Deoxycytidine diphosphate:oxidized-thioredoxin 2'-oxidoreductase (MNXR55890_i), EC 1.17.4.1
   thioredoxin + CDP <-> thioredoxin disulfide + H2O + dCDP  (intracellular)
   Genes: GM18_1054 or GM18_3547 or MetaCyc_GHZL_3614_MONOMER

26. ATP:dCDP phosphotransferase (MNXR55764_i), EC 2.7.4.6
   H(+) + ATP + dCDP <-> dCTP(3-) + ADP  (intracellular)
   Genes: GM18_1486 or MetaCyc_GHZL_1520_MONOMER

27. Deoxycytidine triphosphate:DNA deoxynucleotidyltransferase (DNA-directed) (MNXR14584_i), EC 2.7.7.7
   diphosphate(3-) + DNA <-> dCTP(3-) + DNA  (intracellular)
   Genes: GM18_0002 or GM18_0169 or GM18_0239 or GM18_0443 or GM18_2185 or GM18_3066 or GM18_3247 or GM18_3596

28. deoxythymidine triphosphate:DNA deoxynucleotidyltransferase (DNA-directed) (MNXR14585_i), EC 2.7.7.7
   diphosphate(3-) + DNA <-> dTTP(3-) + DNA  (intracellular)
   Genes: GM18_0002 or GM18_0169 or GM18_0239 or GM18_0443 or GM18_2185 or GM18_3066 or GM18_3247 or GM18_3596

29. ATP:dTDP phosphotransferase (MNXR55761_i), EC 2.7.4.6
   H(+) + dTDP + ATP <-> dTTP(3-) + ADP  (intracellular)
   Genes: GM18_1486 or MetaCyc_GHZL_1520_MONOMER

30. ATP:dCMP phosphotransferase (MNXR55188_i), EC 2.7.4.14, 2.7.4.25, 2.7.4.-
   dCDP + ADP <-> dCMP(2-) + ATP  (intracellular)
   Genes: GM18_3292 or MetaCyc_GHZL_3347_MONOMER

31. 2'-Deoxycytidine 5'-monophosphate phosphohydrolase (MNXR3876_i), EC 3.1.3.-, 3.1.3.5
   H2O + dCMP(2-) <-> 2'-deoxycytidine + phosphate  (intracellular)
   Genes: GM18_2554

32. dCDP nucleotidohydrolase (MNXR55753_i), EC 3.6.1.12, 3.6.1.15, 3.6.1.19, 3.6.1.6, 3.6.1.9
   H2O + dCDP <-> H(+) + dCMP(2-) + phosphate  (intracellular)
   Genes: GM18_3292

33. UTP:RNA uridylyltransferase (MNXR59158_i), EC 2.7.7.48, 2.7.7.52, 2.7.7.6
   diphosphate(3-) + A 3'-phosphopolynucleotide <-> UTP (3-) + A 3'-phosphopolynucleotide  (intracellular)
   Genes: GM18_0825 or GM18_0826 or GM18_0859 or GM18_3254

34. polyribonucleotide:phosphate uridylyltransferase (MNXR59153_i), EC 2.7.7.8
   UDP + A 3'-phosphopolynucleotide <-> A 3'-phosphopolynucleotide + phosphate  (intracellular)
   Genes: GM18_1168

35. CTP:RNA cytidylyltransferase (DNA-directed) (MNXR59157_i), EC 2.7.7.48, 2.7.7.6
   A 3'-phosphopolynucleotide + CTP(3-) <-> diphosphate(3-) + A 3'-phosphopolynucleotide  (intracellular)
   Genes: GM18_0825 or GM18_0826 or GM18_0859 or GM18_3254

36. polyribonucleotide:phosphate cytidylyltransferase (MNXR59155_i), EC 2.7.7.8
   CDP + A 3'-phosphopolynucleotide <-> A 3'-phosphopolynucleotide + phosphate  (intracellular)
   Genes: GM18_1168

37. Uridine triphosphate pyrophosphohydrolase (MNXR3903_i), EC 3.1.3.31, 3.1.4.1, 3.6.1.19, 3.6.1.23, 3.6.1.8, 3.6.1.9
   H(+) + diphosphate(3-) + UMP(2-) <-> UTP (3-) + H2O  (intracellular)
   Genes: GM18_1058

38. ATP:UDP phosphotransferase (MNXR55759_i), EC 2.7.4.6
   H(+) + UDP + ATP <-> UTP (3-) + ADP  (intracellular)
   Genes: GM18_1486 or MetaCyc_GHZL_1520_MONOMER

39. UTP:L-glutamine amido-ligase (ADP-forming) (MNXR32700_i), EC 6.3.4.2
   2 H(+) + CTP(3-) + ADP + L-glutamate + phosphate <-> UTP (3-) + H2O + ATP + L-glutamine zwitterion  (intracellular)
   Genes: GM18_1424 or MetaCyc_GHZL_1458_MONOMER

40. hydrogen-carbonate:L-glutamine amido-ligase (ADP-forming, carbamate-phosphorylating) (MNXR33037_i), EC 6.3.5.5
   H2O + 2 ATP + L-glutamine zwitterion + bicarbonate <-> 2 H(+) + carbamoyl phosphate(2-) + 2 ADP + L-glutamate + phosphate  (intracellular)
   Genes: GM18_1722 or GM18_1724 or MetaCyc_GHZL_1758_MONOMER or MetaCyc_GHZL_1760_MONOMER

41. carbamoyl-phosphate:L-aspartate carbamoyltransferase (MNXR856_i), EC 2.1.3.2
   H(+) + N-carbamoyl-L-aspartate(2-) + phosphate <-> carbamoyl phosphate(2-) + L-aspartate(1-)  (intracellular)
   Genes: GM18_1720 or MetaCyc_GHZL_1756_MONOMER

42. GTP:uridine 5'-phosphotransferase (MNXR56043_i), EC 2.7.1.48
   H(+) + uridine + GTP <-> H(+) + GDP(2-) + UMP(2-)  (intracellular)

43. GTP:cytidine 5'-phosphotransferase (MNXR55181_i), EC 2.7.1.-, 2.7.1.48
   H(+) + cytidine + GTP <-> H(+) + GDP(2-) + CMP  (intracellular)

44. (S)-dihydroorotate:fumarate oxidoreductase (MNXR9364_i), EC 1.3.98.1
   orotate + succinate(2-) <-> (S)-dihydroorotate + fumarate(2-)  (intracellular)
   Genes: GM18_1770 or MetaCyc_GHZL_1806_MONOMER

45. (S)-dihydroorotate amidohydrolase (MNXR1576_i), EC 3.5.2.3
   H2O + (S)-dihydroorotate <-> H(+) + N-carbamoyl-L-aspartate(2-)  (intracellular)
   Genes: GM18_1721 or MetaCyc_GHZL_1757_MONOMER

46. (S)-dihydroorotate:quinone oxidoreductase (MNXR59294_i), EC 1.3.5.2
   orotate + a quinol <-> a quinone + (S)-dihydroorotate  (intracellular)
   Genes: GM18_1770

47. (S)-dihydroorotate:NAD+ oxidoreductase (MNXR5700_i), EC 1.3.1.14, 1.3.3.2, 1.3.99.11
   H(+) + NADH(2-) + orotate <-> (S)-dihydroorotate + NAD(+)  (intracellular)
   Genes: GM18_1770 or MetaCyc_GHZL_1806_MONOMER

48. ATP:CDP phosphotransferase (MNXR55760_i), EC 2.7.4.3, 2.7.4.6
   H(+) + CDP + ATP <-> CTP(3-) + ADP  (intracellular)
   Genes: GM18_1486 or MetaCyc_GHZL_1520_MONOMER

49. ATP:CMP phosphotransferase (MNXR55182_i), EC 2.7.4.14, 2.7.4.25, 2.7.4.3
   CDP + ADP <-> ATP + CMP  (intracellular)
   Genes: GM18_3292 or MetaCyc_GHZL_3347_MONOMER

50. Cytidine-5'-monophosphate phosphohydrolase (MNXR3877_i), EC 3.1.3.1, 3.1.3.2, 3.1.3.5
   H2O + CMP <-> cytidine + phosphate  (intracellular)
   Genes: GM18_2554

51. ATP:cytidine 5'-phosphotransferase (MNXR1376_i), EC 2.7.1.-, 2.7.1.48, 2.7.1.76
   H(+) + CMP + ADP <-> ATP + cytidine  (intracellular)